1321939.6 (emmamglass/Bacterial_Pathogens_GENRE_Database): Glyoxylate and dicarboxylate metabolism
Organism: Helicobacter pylori UM037
6 reactions and 12 genes.
The model file names no subsystems; reactions are grouped by the subsystem or pathway that their identifiers have in BiGG, VMH, KEGG or MetaCyc, so a group may be only a fragment of its pathway.
Gene identifiers with a prefix, such as hpyi:K750_09420, appear to be sequence matches in KEGG and can belong to other species.

1. Glycolate dehydrogenase (NAD), EC 1.1.1.26, 1.1.1.29, 1.1.99.14
   NAD + Glycolate <=> NADH + Glyoxalate + H+  (cytosol)
   Genes: hpyi:K750_09420

2. 2-Keto-4-Hydroxyglutaric Aldolase, EC 4.1.3.16, 4.1.3.42
   4-Hydroxy-2-oxoglutarate <=> Pyruvate + Glyoxalate  (cytosol)
   Genes: hpyi:K750_07090

3. (S)-2-Hydroxy-Acid Oxidase, EC 1.1.3.15
   O2 + Glycolate => H2O2 + Glyoxalate  (cytosol)
   Genes: hpj:jhp_0459 or hpyi:K750_05645 or ftq:RO31_1351 or dao:Desac_0637 or hpg:HPG27_467 or ddl:Desdi_1809

4. CAT, EC 1.11.1.21, 1.11.1.6
   2 H2O2 => 2 H2O + O2  (cytosol)
   Genes: hpyi:K750_03890 or hpyi:K750_04580

5. Formyltetrahydrofolate Hydrolase, EC 3.5.1.10
   H2O + 10-Formyltetrahydrofolate <=> Formate + H+ + Tetrahydrofolate  (cytosol)
   Genes: hpyi:K750_01285

6. Nad+ Oxidoreductase, EC 1.17.1.9, 1.2.1.2
   NAD + Formate => NADH + CO2  (cytosol)
   Genes: ade:Adeh_3756

Genes: hpyi:K750_09420, hpj:jhp_0459, hpyi:K750_05645, ftq:RO31_1351, dao:Desac_0637, hpg:HPG27_467, ddl:Desdi_1809, hpyi:K750_03890, hpyi:K750_04580, ade:Adeh_3756, hpyi:K750_01285, hpyi:K750_07090